A KEGG organism pathway
Organism: Sinorhizobium meliloti Rm41 (Prokaryotes > Bacteria > Alphaproteobacteria > Sinorhizobium)
Derived from the reference map by orthology, which does not show that the pathway is active here.

[Reaction sequence 1]
(1) L-Aspartate => 4-Phospho-L-aspartate. ATP + L-Aspartate <=> ADP + 4-Phospho-L-aspartate (R00480, EC 2.7.2.4). Catalysed by aspartate kinase: lysC (BN406_02471).
(2) 4-Phospho-L-aspartate => L-Aspartate 4-semialdehyde. L-Aspartate 4-semialdehyde + Orthophosphate + NADP+ <=> 4-Phospho-L-aspartate + NADPH + H+ (R02291, EC 1.2.1.11). Catalysed by aspartate-semialdehyde dehydrogenase: asd (BN406_03111).
(3) L-Aspartate 4-semialdehyde <=> L-Homoserine. L-Homoserine + NAD+ <=> L-Aspartate 4-semialdehyde + NADH + H+ (R01773, EC 1.1.1.3). Catalysed by homoserine dehydrogenase: BN406_01464. Alternatively: L-Homoserine + NADP+ <=> L-Aspartate 4-semialdehyde + NADPH + H+ (R01775, EC 1.1.1.3). Catalysed by homoserine dehydrogenase: BN406_01464.
(4) L-Homoserine => O-Phospho-L-homoserine. ATP + L-Homoserine <=> ADP + O-Phospho-L-homoserine (R01771, EC 2.7.1.39). Catalysed by homoserine kinase type II: thrB (BN406_00568).
(5) O-Phospho-L-homoserine => L-Threonine. O-Phospho-L-homoserine + H2O <=> L-Threonine + Orthophosphate (R01466, EC 4.2.3.1). Catalysed by threonine synthase: thrC (BN406_00577).

[Reaction sequence 2]
(1) Betaine => N,N-Dimethylglycine. Betaine + NADH + H+ + Oxygen <=> N,N-Dimethylglycine + NAD+ + Formaldehyde + H2O (R13016, EC 1.14.13.251). Catalysed by glycine betaine monooxygenase A: BN406_00524; glycine betaine monooxygenase B: BN406_00525.
(2) N,N-Dimethylglycine => Sarcosine. N,N-Dimethylglycine + Tetrahydrofolate + Electron-transferring flavoprotein <=> Sarcosine + 5,10-Methylenetetrahydrofolate + Reduced electron-transferring flavoprotein (R01565, EC 1.5.8.4). Catalysed by dimethylglycine dehydrogenase: BN406_02099, BN406_04544.
(3) Sarcosine => Glycine. Sarcosine + H2O + Oxygen <=> Glycine + Formaldehyde + Hydrogen peroxide (R00610, EC 1.5.3.1). Catalysed by sarcosine oxidase, subunit alpha: soxA1 (BN406_02709); sarcosine oxidase, subunit beta: soxB1 (BN406_02711); sarcosine oxidase, subunit delta: soxD2 (BN406_02710); sarcosine oxidase, subunit gamma: soxG2 (BN406_02708). Alternatively: Sarcosine + Tetrahydrofolate + Oxygen <=> Glycine + 5,10-Methylenetetrahydrofolate + Hydrogen peroxide (R12967, EC 1.5.3.24). Catalysed by sarcosine oxidase, subunit alpha: soxA1; sarcosine oxidase, subunit beta: soxB1; sarcosine oxidase, subunit delta: soxD2; sarcosine oxidase, subunit gamma: soxG2.
(4) Glycine <=> L-Serine. 5,10-Methylenetetrahydrofolate + Glycine + H2O <=> Tetrahydrofolate + L-Serine (R00945, EC 2.1.2.1). Catalysed by glycine hydroxymethyltransferase: glyA1 (BN406_00943).
(5) L-Serine => Pyruvate. L-Serine <=> Pyruvate + Ammonia (R00220, EC 4.3.1.17, 4.3.1.19). Catalysed by L-serine dehydratase: sda (BN406_01140); threonine dehydratase: ilvA (BN406_01366), BN406_04018, tdcB (BN406_04773), BN406_06242, BN406_06781.

[Reaction sequence 3]
(1) Ectoine => N(alpha)-Acetyl-L-2,4-diaminobutyrate. Ectoine + H2O <=> N(alpha)-Acetyl-L-2,4-diaminobutyrate (R09800, EC 3.5.4.44). Catalysed by ectoine hydrolase: BN406_06240.
(2) N(alpha)-Acetyl-L-2,4-diaminobutyrate => L-2,4-Diaminobutanoate. N(alpha)-Acetyl-L-2,4-diaminobutyrate + H2O <=> L-2,4-Diaminobutanoate + Acetate (R09801, EC 3.5.1.125). Catalysed by N2-acetyl-L-2,4-diaminobutanoate deacetylase: BN406_06239.
(3) L-2,4-Diaminobutanoate => L-Aspartate 4-semialdehyde. L-Glutamate + L-Aspartate 4-semialdehyde <=> 2-Oxoglutarate + L-2,4-Diaminobutanoate (R06977, EC 2.6.1.76). Catalysed by L-2,4-diaminobutyrate transaminase: BN406_06251.
(4) L-Aspartate 4-semialdehyde => L-Aspartate. L-Aspartate 4-semialdehyde + NAD+ + H2O <=> L-Aspartate + NADH + H+ (R09805, EC 1.2.1.-). Catalysed by aspartate-semialdehyde dehydrogenase: gabD3 (BN406_06250).

[Reaction sequence 4]
(1) 3-Phospho-D-glycerate <=> 3-Phosphonooxypyruvate. 3-Phospho-D-glycerate + NAD+ <=> 3-Phosphonooxypyruvate + NADH + H+ (R01513, EC 1.1.1.95). Catalysed by D-3-phosphoglycerate dehydrogenase / 2-oxoglutarate reductase: BN406_02058, BN406_02405, serA (BN406_02587), BN406_04465, BN406_06742.
(2) 3-Phosphonooxypyruvate <=> O-Phospho-L-serine. O-Phospho-L-serine + 2-Oxoglutarate <=> 3-Phosphonooxypyruvate + L-Glutamate (R04173, EC 2.6.1.52). Catalysed by phosphoserine aminotransferase: serC (BN406_02588).
(3) O-Phospho-L-serine => L-Serine. O-Phospho-L-serine + H2O <=> L-Serine + Orthophosphate (R00582, EC 3.1.3.3). Catalysed by phosphoserine phosphatase: serB (BN406_01941).

[Reaction sequence 5]
(1) Choline => Betaine aldehyde. Choline + Acceptor <=> Betaine aldehyde + Reduced acceptor (R01025, EC 1.1.99.1). Catalysed by choline dehydrogenase: betA (BN406_00603).
(2) Betaine aldehyde => Betaine. Betaine aldehyde + NAD+ + H2O <=> Betaine + NADH + 2 H+ (R02565, EC 1.2.1.8). Catalysed by betaine-aldehyde dehydrogenase: betB1 (BN406_00604), ALDH10A9 (BN406_03854), betB2 (BN406_04688). Alternatively: Betaine aldehyde + NADP+ + H2O <=> Betaine + NADPH + 2 H+ (R02566, EC 1.2.1.8). Catalysed by betaine-aldehyde dehydrogenase: betB1, ALDH10A9, betB2.

[Reaction sequence 6]
(1) Glycine + Lipoylprotein <=> [Protein]-S8-aminomethyldihydrolipoyllysine + CO2 (R03425, EC 1.4.4.2). Catalysed by glycine cleavage system P protein (glycine dehydrogenase): gcvP (BN406_01279).
(2) [Protein]-S8-aminomethyldihydrolipoyllysine + Tetrahydrofolate <=> Dihydrolipoylprotein + 5,10-Methylenetetrahydrofolate + Ammonia (R04125, EC 2.1.2.10). Catalysed by glycine cleavage system T protein (aminomethyltransferase): gcvT (BN406_01281).
(3) Dihydrolipoylprotein => Lipoylprotein. Dihydrolipoylprotein + NAD+ <=> Lipoylprotein + NADH + H+ (R03815, EC 1.8.1.4). Catalysed by dihydrolipoyl dehydrogenase: lpdA (BN406_01183), lpdV (BN406_02792), LPD2 (BN406_02904), lpdA (BN406_06654).
(4) From the substrate of step 2: Glycine + Tetrahydrofolate => Ammonia + 5,10-Methylenetetrahydrofolate. Glycine + Tetrahydrofolate + NAD+ <=> 5,10-Methylenetetrahydrofolate + Ammonia + CO2 + NADH + H+ (R01221, EC 1.4.1.27). Catalysed by glycine cleavage system P protein (glycine dehydrogenase): gcvP; dihydrolipoyl dehydrogenase: lpdA, lpdV, LPD2; glycine cleavage system T protein (aminomethyltransferase): gcvT; glycine cleavage system H protein: gcvH (BN406_01280).

[Further reactions]
- 5-Hydroxyectoine <=> (2S,3S)-2-Acetamido-3-hydroxy-4-aminobutyrate. 5-Hydroxyectoine + H2O <=> (2S,3S)-2-Acetamido-3-hydroxy-4-aminobutyrate (R13638, EC 3.5.4.44). Catalysed by ectoine hydrolase: BN406_06240.
- (2S,3S)-2-Acetamido-3-hydroxy-4-aminobutyrate => 4-Amino-L-allothreonine. (2S,3S)-2-Acetamido-3-hydroxy-4-aminobutyrate + H2O <=> 4-Amino-L-allothreonine + Acetate (R13639, EC 3.5.1.125). Catalysed by N2-acetyl-L-2,4-diaminobutanoate deacetylase: BN406_06239.
- L-Threonine <=> Glycine. L-Threonine <=> Glycine + Acetaldehyde (R00751, EC 4.1.2.48). Catalysed by threonine aldolase: BN406_02670.
- Glycine <=> L-2-Amino-3-oxobutanoic acid. Acetyl-CoA + Glycine <=> CoA + L-2-Amino-3-oxobutanoic acid (R00371, EC 2.3.1.29). Catalysed by glycine C-acetyltransferase: BN406_02167.
- Glycine <=> Glyoxylate. Glycine + 2-Oxoglutarate <=> Glyoxylate + L-Glutamate (R00372, EC 2.6.1.44). Catalysed by alanine-glyoxylate transaminase / serine-glyoxylate transaminase / serine-pyruvate transaminase: BN406_03708, Agxt (BN406_04551).
- Glycine => 5-Aminolevulinate. Succinyl-CoA + Glycine <=> 5-Aminolevulinate + CoA + CO2 (R00830, EC 2.3.1.37). Catalysed by 5-aminolevulinate synthase: hemA (BN406_02845), hemA (BN406_04785).
- Glycine <=> L-Allothreonine. L-Allothreonine <=> Glycine + Acetaldehyde (R06171, EC 4.1.2.48). Catalysed by threonine aldolase: BN406_02670.
- L-Threonine => 2-Oxobutanoate. L-Threonine <=> 2-Oxobutanoate + Ammonia (R00996, EC 4.3.1.19). Catalysed by threonine dehydratase: ilvA, BN406_04018, tdcB, BN406_06242, BN406_06781.
- L-Threonine => L-2-Amino-3-oxobutanoic acid. L-Threonine + NAD+ <=> L-2-Amino-3-oxobutanoic acid + NADH + H+ (R01465, EC 1.1.1.103). Catalysed by threonine 3-dehydrogenase: tdh (BN406_02166).
- L-Serine <=> Hydroxypyruvate. L-Serine + Pyruvate <=> Hydroxypyruvate + L-Alanine (R00585, EC 2.6.1.51). Catalysed by alanine-glyoxylate transaminase / serine-glyoxylate transaminase / serine-pyruvate transaminase: BN406_03708, Agxt.
- L-Serine <=> Glycine. L-Serine + Glyoxylate <=> Hydroxypyruvate + Glycine (R00588, EC 2.6.1.45). Catalysed by alanine-glyoxylate transaminase / serine-glyoxylate transaminase / serine-pyruvate transaminase: BN406_03708, Agxt.
- L-Serine => Phosphatidylserine. CDP-diacylglycerol + L-Serine <=> CMP + Phosphatidylserine (R01800, EC 2.7.8.8). Catalysed by CDP-diacylglycerol---serine O-phosphatidyltransferase: pssA (BN406_00858).
- L-Serine => L-Tryptophan. L-Serine + Indoleglycerol phosphate <=> L-Tryptophan + D-Glyceraldehyde 3-phosphate + H2O (R02722, EC 4.2.1.20). Catalysed by tryptophan synthase alpha chain: trpA (BN406_03164); tryptophan synthase beta chain: trpB (BN406_03163).
- D-Glycerate <=> Hydroxypyruvate. D-Glycerate + NAD+ <=> Hydroxypyruvate + NADH + H+ (R01388, EC 1.1.1.81). Catalysed by glyoxylate/hydroxypyruvate reductase: BN406_03285, BN406_04755.
- D-Glycerate <=> Hydroxypyruvate. D-Glycerate + NADP+ <=> Hydroxypyruvate + NADPH + H+ (R01392, EC 1.1.1.79, 1.1.1.81). Catalysed by glyoxylate/hydroxypyruvate reductase: BN406_03285, BN406_04755.
- D-Glycerate => 2-Phospho-D-glycerate. D-Glycerate + ATP <=> 2-Phospho-D-glycerate + ADP (R08572, EC 2.7.1.165). Catalysed by glycerate 2-kinase: ttuD (BN406_03090), ttuD (BN406_04503), ttuD (BN406_05314).
- 2-Phospho-D-glycerate <=> 3-Phospho-D-glycerate (R01518, EC 5.4.2.11). Catalysed by 2,3-bisphosphoglycerate-dependent phosphoglycerate mutase: gpmA (BN406_03295).

This pathway is Glycine, serine and threonine metabolism - Sinorhizobium meliloti Rm41.
KEGG pathway smi00260
Class: Metabolism > Amino acid metabolism

[Modules complete in this genome]
- Serine biosynthesis, glycerate-3P => serine (M00020)
- Threonine biosynthesis, aspartate => homoserine => threonine (M00018)
- Betaine biosynthesis, choline => betaine (M00555)
- Glycine cleavage system (M00621)
- Betaine degradation, bacteria, betaine => pyruvate (M00975)
- Ectoine degradation, ectoine => aspartate (M00919)
